arg_ana (SBRG/MetPath): Pyruvate Metabolism
Organism: Escherichia coli str. K-12 substr. MG1655
10 reactions and 39 genes.

- Acetate + ATP <=> Acetyl phosphate + ADP in the cytosol. Acetate kinase (EC 2.7.2.1, 2.7.2.15), encoded by tdcD [b3115] or ackA [b2296] or purT [b1849].
- Acetyl-CoA + Phosphate <=> Acetyl phosphate + CoA in the cytosol. Phosphotransacetylase (EC 2.3.1.8), encoded by pta [b2297] or eutD [b2458].
- Acetate + ATP + CoA => Acetyl-CoA + AMP + Diphosphate in the cytosol. Acetyl-CoA synthetase (EC 6.2.1.1), encoded by acs [b4069].
- Acetaldehyde + CoA + NAD+ <=> Acetyl-CoA + H+ + NADH in the cytosol. Acetaldehyde dehydrogenase (acetylating) (EC 1.2.1.10), encoded by mhpF [b0351] or adhE [b1241].
- CoA + 2 Flavodoxin semi oxidized + Pyruvate <=> Acetyl-CoA + CO2 + 2 Flavodoxin reduced + H+ in the cytosol. Pyruvate synthase, encoded by (fldA [b0684] and ydbK [b1378]) or (fldB [b2895] and ydbK [b1378]).
- Ethanol + NAD+ <=> Acetaldehyde + H+ + NADH in the cytosol. Alcohol dehydrogenase (ethanol) (EC 1.1.1.1, 1.1.1.71), encoded by adhP [b1478] or adhE [b1241] or frmA [b0356].
- D-Lactate + NAD+ <=> H+ + NADH + Pyruvate in the cytosol. D-lactate dehydrogenase (EC 1.1.1.28), encoded by dld [b2133] or ldhA [b1380].
- CoA + Pyruvate => Acetyl-CoA + Formate in the cytosol. Pyruvate formate lyase (EC 2.3.1.54), encoded by (pflA [b0902] and pflB [b0903]) or (pflA [b0902] and tdcE [b3114]) or (pflD [b3951] and pflC [b3952]) or ((pflA [b0902] and pflB [b0903]) and grcA [b2579]).
- Formate + H+ => CO2 + H2 in the cytosol. Formate-hydrogen lyase, encoded by (fdhF [b4079] and (hyfA [b2481] and hyfB [b2482] and hyfC [b2483] and hyfD [b2484] and hyfE [b2485] and hyfF [b2486] and hyfG [b2487] and hyfH [b2488] and hyfI [b2489] and hyfJ [b2490])) or (fdhF [b4079] and (hycG [b2719] and hycF [b2720] and hycE [b2721] and hycD [b2722] and hycC [b2723] and hycB [b2724])). Closed in the default model.
- H+ + Oxaloacetate => CO2 + Pyruvate in the cytosol. Oxaloacetate decarboxylase (EC 1.1.1.38, 1.1.1.40, 4.1.1.3), encoded by eda [b1850].